Pathway: Pentose phosphate pathway - Bacillus sp. PM8313
KEGG pathway bapm00030
Organism: Bacillus sp. PM8313 (Prokaryotes > Bacteria > Bacilli > Caryophanales)
Genes are placed on KEGG's reference pathway by orthology. The organism may not use every step.
Only part of this genome's gene assignments is listed here.
Class: Metabolism > Carbohydrate metabolism

Formaldehyde assimilation, ribulose monophosphate pathway (module M00345, complete in this genome)
1. D-Ribulose 5-phosphate + Formaldehyde <=> D-arabino-Hex-3-ulose 6-phosphate (R05338, EC 4.1.2.43). Catalysed by 3-hexulose-6-phosphate synthase: hxlA (K9N56_15795).
2. D-arabino-Hex-3-ulose 6-phosphate <=> D-Fructose 6-phosphate. Reaction R05339.
3. D-Fructose 6-phosphate => D-Fructose 1,6-bisphosphate. ATP + D-Fructose 6-phosphate <=> ADP + D-Fructose 1,6-bisphosphate (R00756, EC 2.7.1.11). Catalysed by 6-phosphofructokinase 1: pfkA (K9N56_17280).
4. D-Fructose 1,6-bisphosphate <=> D-Glyceraldehyde 3-phosphate. Reaction R01068.

Pentose phosphate pathway, oxidative phase, glucose-6P => ribulose-5P (module M00006, partly present)
1. beta-D-Glucose 6-phosphate => D-Glucono-1,5-lactone 6-phosphate. Reaction R02736 or R10907.
2. D-Glucono-1,5-lactone 6-phosphate => 6-Phospho-D-gluconate. Reaction R02035.
3. 6-Phospho-D-gluconate => D-Ribulose 5-phosphate. 6-Phospho-D-gluconate + NADP+ <=> D-Ribulose 5-phosphate + CO2 + NADPH + H+ (R01528, EC 1.1.1.44). Catalysed by 6-phosphogluconate dehydrogenase: gndA (K9N56_14610), gnd (K9N56_23090). Alternatively: 6-Phospho-D-gluconate + NAD+ <=> D-Ribulose 5-phosphate + CO2 + NADH + H+ (R10221, EC 1.1.1.343). Catalysed by 6-phosphogluconate dehydrogenase: gndA, gnd.

Further reactions
  alpha-D-Ribose 1-phosphate <=> D-Ribose 5-phosphate (R01057, EC 5.4.2.7). Catalysed by phosphopentomutase: deoB (K9N56_14230).
  2-Deoxy-D-ribose 1-phosphate <=> 2-Deoxy-D-ribose 5-phosphate (R02749, EC 5.4.2.7). Catalysed by phosphopentomutase: deoB.

Modules complete in this genome
  Formaldehyde assimilation, ribulose monophosphate pathway (M00345)
